Glyoxylate and dicarboxylate metabolism in an organism or community that the file does not name
Subsystem of SRR9220158.asm1 (Gibbons-Lab/2021_microbiome_course_data), a genome-scale metabolic model of an organism or community that the file does not name. It holds 5 reactions and 11 genes.
The model file names no subsystems; reactions are grouped by the subsystem or pathway that their identifiers have in BiGG, VMH, KEGG or MetaCyc, so a group may be only a fragment of its pathway.

1. 2-dehydro-3-deoxy-phosphogluconate aldolase (DDPGA), EC 4.1.3.16, 4.1.3.42
   4 Hydroxy 2 oxoglutarate ⇌ Glyoxylate + Pyruvate  (cytosol)
   Genes: k141_208_241 or k141_64_29
   Rhea 18169, 18170; KEGG R00470; MetaNetX MNXR97219

2. Glyoxylate oxidase (GLXO1)
   Glyoxylate + H2O + NAD+ → 2 H+ + NADH + Oxalate  (cytosol)
   Genes: k141_77_177
   MetaNetX MNXR100304

3. Glycolate oxidase (GLYCTO1), EC 1.1.3.15
   Glycolate + O2 → Glyoxylate + Hydrogen peroxide  (cytosol)
   Genes: k141_131_45 or (k141_131_43 and k141_131_44) or (k141_131_43 and k141_131_44 and k141_131_45)
   Rhea 25311, 25312; KEGG R00475; MetaNetX MNXR100338

4. (3R)-3-Hydroxybutanoyl-CoA hydro-lyase (HBCHLR), EC 4.2.1.55
   (R)-3-Hydroxybutyryl-CoA ⇌ Crotonoyl-CoA + H2O  (cytosol)
   Genes: k141_78_120 or k141_78_121 or k141_78_161
   MetaNetX MNXR94890

5. Tartronate semialdehyde reductase (NADP) (TRSARyr)
   2-Hydroxy-3-oxopropanoate + H+ + NADPH → (R)-Glycerate + NADP+  (cytosol)
   Genes: k141_137_110 or k141_210_3